stachyose degradation in an organism or community that the file does not name
Subsystem of Ectocarpus_Saccharina_orthofinder (natJimenez/eukaryo_methods), a genome-scale metabolic model of an organism or community that the file does not name. It holds 7 reactions and 12 genes.

- stachyose + H2O → raffinose + α-D-galactose in the cytosol. alpha-galactosidase, encoded by (CBN77415.1) or (CBJ25821.1) or (CBJ25822.1).
- α-D-galactose + ATP ⇌ H+ + α-D-galactose 1-phosphate + ADP in the cytosol. galactokinase, encoded by (CBJ31145.1) or (CBN77298.1).
- UDP-α-D-glucose + α-D-galactose 1-phosphate ⇌ UDP-α-D-galactose + α-D-glucopyranose 1-phosphate in the cytosol. UDPglucose:alpha-D-galactose-1-phosphate uridylyltransferase, encoded by CBJ33963.1.
- UDP-α-D-glucose ⇌ UDP-α-D-galactose in the cytosol. UDP-glucose 4-epimerase, encoded by (CBN78578.1) or (CBJ31145.1) or (CBN77298.1).
- UTP + H+ + α-D-galactose 1-phosphate ⇌ diphosphate + UDP-α-D-galactose in the cytosol. UDP-galactose pyrophosphorylase, encoded by (CBJ31936.1) or (CBJ29352.1) or (CBN77525.1) or (CBN79565.1).
- UTP + α-D-glucopyranose 1-phosphate + H+ ⇌ diphosphate + UDP-α-D-glucose in the cytosol. UTP:glucose-1-phosphate uridylyltransferase, encoded by (CBN79565.1) or (CBN77525.1) or (CBN79734.1) or (CBJ29352.1) or (CBJ31936.1).
- raffinose + H2O → α-D-galactose + sucrose in the cytosol. raffinose alpha-galactosidase, encoded by (CBJ25822.1) or (CBN77415.1).

Genes: CBJ31145.1, CBN77298.1, CBJ33963.1, CBN79565.1, CBN77525.1, CBN79734.1, CBJ29352.1, CBJ31936.1, CBN77415.1, CBJ25821.1, CBJ25822.1, CBN78578.1